One subsystem of Caccovivens_sp944383685_corn_gapFilled_adapted (ParkinsonLab/Chicken_microbiome), a genome-scale metabolic model of an organism or community that the file does not name: 3 reactions and 1 gene.

1. 3-oxoadipate:NAD+ oxidoreductase, EC 1.3.1.32
   H+ + NADH + Maleylacetate -> NAD + 3-Oxoadipate  (cytosol)
   Genes: k141_49_1966_542
   KEGG R02988; MetaNetX MNXR107871

2. 3-oxoadipate:NADP+ oxidoreductase, EC 1.3.1.32
   H+ + NADPH + Maleylacetate -> NADP + 3-Oxoadipate  (cytosol)
   Genes: k141_49_1966_542
   KEGG R02989; MetaNetX MNXR107872

3. maleylacetate reductase, EC 1.3.1.32
   H+ + NADH + 5-Methylmaleylacetate -> NAD + 2-Methyl-3-oxoadipate  (cytosol)
   Genes: k141_49_1966_542

Subsystem: 4-sulfocatechol degradation